1550024.413 (emmamglass/ProbioticsAndWomensHealth): phytyl diphosphate biosynthesis
Organism: Ruthenibacterium lactatiformans
3 reactions and 1 gene.
The model file names no subsystems; reactions are grouped by the subsystem or pathway that their identifiers have in BiGG, VMH, KEGG or MetaCyc, so a group may be only a fragment of its pathway.
The model names genes by KEGG entries, such as met:M446_3712. These are probably homologs, not this organism's own genes.

1. RXN-7658, EC 1.3.1.-
   NADPH + H+ + Geranylgeranyl diphosphate <=> Dihydrogeranylgeranyl diphosphate + NADP  (cytosol)
   Genes: met:M446_3712

2. RXN-7659, EC 1.3.1.-
   NADPH + H+ + Dihydrogeranylgeranyl diphosphate <=> NADP + Tetrahydrogeranylgeranyl diphosphate  (cytosol)
   Genes: met:M446_3712

3. RXN-7660, EC 1.3.1.-
   Tetrahydrogeranylgeranyl diphosphate + NADPH + H+ <=> Phytyl diphosphate + NADP  (cytosol)
   Genes: met:M446_3712